AGORA2 Escherichia coli 2864350: Flavonoid, isoflavonoid, and polyphenol metabolism
Organism: Escherichia coli 2864350
23 reactions and 21 genes.

- S-Adenosyl-L-methionine + zymosterol ⇌ S-Adenosyl-L-homocysteine + Fecosterol + H+ in the cytosol. S-Adenosyl-L-methionine:zymosterol C-methyltransferase, encoded by WP_000816232.1 or EC2864350_RS17025.
- S-Adenosyl-L-methionine + Cycloartenol ⇌ 24-Methylenecycloartanol + S-Adenosyl-L-homocysteine + H+ in the cytosol. S-Adenosyl-L-methionine: Cycloartenol Methyltransferase, encoded by WP_000816232.1 or EC2864350_RS17025.
- Protein N6,N6-dimethyl-L-lysine + S-Adenosyl-L-methionine ⇌ Protein N6,N6,N6-trimethyl-L-lysine + S-Adenosyl-L-homocysteine in the cytosol. S-Adenosyl-L-methionine:cytochrome-c-L-lysine N6-methyltransferase, encoded by EC2864350_RS14015.
- S-Adenosyl-L-methionine + Calmodulin L-lysine ⇌ S-Adenosyl-L-homocysteine + Calmodulin N6-methyl-L-lysine + H+ in the cytosol. S-Adenosyl-L-methionine:calmodulin-L-lysine N6-methyltransferase, encoded by EC2864350_RS14015.
- 16-Methoxy-2,3-dihydro-3-hydroxytabersonine + S-Adenosyl-L-methionine ⇌ S-Adenosyl-L-homocysteine + Deacetoxyvindoline + H+ in the cytosol. S-adenosyl-L-methionine:16-methoxy-2,3-dihydro-3-hydroxytabersonine N-methyltransferase, encoded by WP_000805455.1 or EC2864350_RS02980.
- S-Adenosyl-L-methionine + Apigenin ⇌ Acacetin + S-Adenosyl-L-homocysteine + H+ in the cytosol. S-Adenosyl-L-methionine:5,7,4-trihydroxyflavone 4-O-methyltransferase, encoded by EC2864350_RS10970 or WP_000098911.1.
- Caffeoyl-CoA + Pelargonidin 3,5-di-beta-D-glucoside ⇌ CoA + H+ + Pelargonidin 3-glucoside 5-caffeoylglucoside in the cytosol. hydroxycinnamoyl-CoA:anthocyanidin 3,5-diglucoside 5-O-glucoside-6-O-hydroxycinnamoyltransferase, encoded by EC2864350_RS22060.
- Caffeoyl-CoA + Delphinidin 3,5-diglucoside ⇌ CoA + Delphinidin 3-glucoside 5-caffoyl-glucoside + H+ in the cytosol. hydroxycinnamoyl-CoA:anthocyanidin 3,5-diglucoside 5-O-glucoside-6-O-hydroxycinnamoyltransferase, encoded by EC2864350_RS22060.
- 4-coumaroyl-CoA(4-) + Pelargonidin 3,5-di-beta-D-glucoside ⇌ Pelargonidin 3-O-beta-D-glucoside 5-O-(6-coumaroyl-beta-D-glucoside) + CoA in the cytosol. hydroxycinnamoyl-CoA:anthocyanidin 3,5-diglucoside 5-O-glucoside-6-O-hydroxycinnamoyltransferase, encoded by EC2864350_RS22060.
- 4-coumaroyl-CoA(4-) + Delphinidin 3,5-diglucoside ⇌ Delphinidin 3-O-beta-D-glucoside 5-O-(6-coumaroyl-beta-D-glucoside) + CoA in the cytosol. hydroxycinnamoyl-CoA:anthocyanidin 3,5-diglucoside 5-O-glucoside-6-O-hydroxycinnamoyltransferase, encoded by EC2864350_RS22060.
- Caffeoyl-CoA + Cyanin ⇌ Cyanidin 3-glucoside 5-caffeoylglucoside + CoA + H+ in the cytosol. hydroxycinnamoyl-CoA:anthocyanidin 3,5-diglucoside 5-O-glucoside-6-O-hydroxycinnamoyltransferase, encoded by EC2864350_RS22060.
- 4-coumaroyl-CoA(4-) + Cyanin ⇌ Cyanidin 3-O-beta-D-glucoside 5-O-(6-coumaroyl-beta-D-glucoside) + CoA in the cytosol. hydroxycinnamoyl-CoA:anthocyanidin 3,5-diglucoside 5-O-glucoside-6-O-hydroxycinnamoyltransferase, encoded by EC2864350_RS22060.
- Kievitone hydrate ⇌ H2O + Kievitone in the cytosol. Kievitone-hydrate hydro-lyase, encoded by EC2864350_RS09230.
- 4-Methylumbelliferyl acetate + H2O ⇌ Acetate + H+ + Hymecromone in the cytosol. 4-Methylumbelliferyl-acetate acylhydrolase, encoded by WP_000801846.1 or EC2864350_RS04745.
- anthranilate + Malonyl-CoA ⇌ CoA + N-Malonylanthranilate in the cytosol. Malonyl-CoA:anthranilate N-malonyltransferase, encoded by EC2864350_RS03135 or WP_001186650.1.
- NAD+ + (R)-Mandelate ⇌ Benzoylformate + H+ + NADH in the cytosol. (R)-mandelate:NAD+ 2-oxidoreductase, encoded by WP_001289176.1 or WP_001402597.1 or EC2864350_RS20430.
- O2 + Quercetin ⇌ 2-Protocatechoylphloroglucinolcarboxylate + carbon monoxide in the cytosol. quercetin:oxygen 2,3-oxidoreductase (decyclizing), encoded by WP_000639811.1.
- H2O + NAD+ + (R)-(+)-Citronellal ⇌ Citronellate + 2 H+ + NADH in the cytosol. (R)-(+)-Citronellal:NAD+ Oxidoreductase, encoded by WP_001402597.1 or EC2864350_RS20430 or WP_001289176.1.
- H2O + NAD+ + (S)-3,7-Dimethyloct-6-enal ⇌ Citronellate + 2 H+ + NADH in the cytosol. (S)-(-)-Citronellal:NAD+ Oxidoreductase, encoded by EC2864350_RS20430 or WP_001402597.1 or WP_001289176.1.
- NADP+ + Thiomorpholine 3-carboxylate ⇌ 3,4-Dehydrothiomorpholine-3-carboxylate + H+ + NADPH in the cytosol. thiomorpholine-3-carboxylate:NADP+ 5,6-oxidoreductase, encoded by WP_001028095.1 or EC2864350_RS07135.
- NAD+ + Thiomorpholine 3-carboxylate ⇌ 3,4-Dehydrothiomorpholine-3-carboxylate + H+ + NADH in the cytosol. thiomorpholine-3-carboxylate:NAD+ 5,6-oxidoreductase, encoded by WP_001028095.1 or EC2864350_RS07135.
- Violaxanthin ⇌ Neoxanthin in the cytosol. violaxanthin-neoxanthin isomerase (epoxide-opening), encoded by EC2864350_RS02265 or EC2864350_RS06170.
- 9-cis-Neoxanthin ⇌ 9-cis-Violaxanthin in the cytosol. violaxanthin-neoxanthin isomerase (epoxide-opening), encoded by EC2864350_RS02265 or EC2864350_RS06170.

Genes: WP_000816232.1, EC2864350_RS17025, EC2864350_RS14015, EC2864350_RS22060, EC2864350_RS09230, WP_000801846.1, EC2864350_RS04745, EC2864350_RS03135, WP_001186650.1, WP_000805455.1, EC2864350_RS02980, WP_001289176.1, WP_001402597.1, EC2864350_RS20430, WP_000639811.1, EC2864350_RS10970, WP_000098911.1, WP_001028095.1, EC2864350_RS07135, EC2864350_RS02265, EC2864350_RS06170